Carbohydrate Metabolism in an organism or community that the file does not name
Subsystem of SRR9206076.asm1 (Gibbons-Lab/2021_microbiome_course_data), a genome-scale metabolic model of an organism or community that the file does not name. It holds 8 reactions and 5 genes.
The model file names no subsystems; reactions are grouped by the subsystem or pathway that their identifiers have in BiGG, VMH, KEGG or MetaCyc, so a group may be only a fragment of its pathway.

1. Acetate CoA ligase AMP-forming
   Acetate + ATP -> Acetyl adenylate + Diphosphate  (cytosol)
   Genes: k141_14_9

2. Acetyl adenylate CoA ligase AMP-forming
   Acetyl adenylate + CoA <-> Acetyl-CoA + AMP  (cytosol)
   Genes: k141_14_9

3. Alpha-D-Glucose 1-epimerase
   D-Glucose <-> Beta-D-Glucose  (cytosol)

4. ATP D-glucose 6-phosphotransferase
   ATP + Beta-D-Glucose -> ADP + Beta D glucose 6 phosphate + H+  (cytosol)
   Genes: k141_317_7

5. Gluconokinase
   ATP + D-Gluconate -> 6-Phospho-D-gluconate + ADP + H+  (cytosol)
   Genes: k141_443_36

6. Aldose 1-epimerase, EC 5.1.3.3
   Alpha D-glucose <-> D-Glucose  (cytosol)
   Genes: k141_85_171
   MetaNetX MNXR137960

7. Hexokinase (D-glucose:ATP)
   ATP + D-Glucose -> ADP + D-Glucose 6-phosphate + H+  (cytosol)
   Genes: k141_317_7

8. Ribokinase reversible
   ATP + D-Ribose -> ADP + Alpha-D-Ribose 5-phosphate + H+  (cytosol)
   Genes: k141_439_74